A KEGG organism pathway
Organism: Erwinia pyrifoliae Ep1/96 (Prokaryotes > Bacteria > Enterobacteria > Erwinia)
The steps and any description are KEGG's general ones. This genome's genes are matched to them by orthology.

Interactions and regulation (reference wiring, genes placed by orthology):
* Key: -> activation, -| inhibition, => induced expression, =| repressed expression, --- binding, -+- dissociation, ..> indirect effect, -/- lost interaction, ... state change.
* C18G peptide -> phoQ
* phoQ -> phoP
* phoP => pagP; arnB; arnC; arnA; EpC_25150 [arnD]; arnT; EpC_25120 [arnF]
* pmrA\' => arnB; arnC; arnA; EpC_25150 [arnD]; arnT; EpC_25120 [arnF]; pmrC
* sapA --- sapB
* cpxA -> cpxR
* cpxR => amiB/amiA/amiC; EpC_08640 [degP]; dsbA; ppiA
* sapD --- sapB
* sapF --- sapC
* acrA --- acrB
* the complex of acrA + acrB --- tolC
* lpxA -> KDO2-lipid A

Genes:
* lpxA (EpC_08810): Acyl-[acyl-carrier-protein]-UDP-N-acetylglucosamine O-acyltransferase [K00677; EC 2.3.1.129]
* amiB (EpC_04960): N-acetylmuramoyl-L-alanine amidase [K01448; EC 3.5.1.28]
* amiA (EpC_11310): N-acetylmuramoyl-l-alanine amidase I [K01448; EC 3.5.1.28]
* amiC (EpC_28610): N-acetylmuramoyl-L-alanine amidase [K01448; EC 3.5.1.28]
* acrA (EpC_25940): membrane fusion protein, multidrug efflux system [K03585]
* dsbA (EpC_00230): Thiol:disulfide interchange protein DsbA [K03673; EC 1.8.4.15]
* dsbA (EpC_27990): Thiol:disulfide interchange protein [K03673; EC 1.8.4.15]
* pmrC (EpC_18880): Putative sulfatase [K03760; EC 2.7.8.43]
* ppiA (EpC_34040): Peptidyl-prolyl cis-trans isomerase A (Rotamase A) [K03767; EC 5.2.1.8]
* EpC_08640: Global stress requirement protein GsrA [K04771; EC 3.4.21.107]
* arnT (EpC_25140): Undecaprenyl phosphate-alpha-4-amino-4-deoxy-L-arabinose arabinosyl transferase [K07264; EC 2.4.2.43]
* phoQ (EpC_20950): Virulence sensor histidine kinase [K07637; EC 2.7.13.3]
* cpxA (EpC_01050): Sensory kinase in two-component regulatory system with CpxR [K07640; EC 2.7.13.3]
* phoP (EpC_20940): two-component system, OmpR family, response regulator PhoP [K07660]
* cpxR (EpC_01060): two-component system, OmpR family, response regulator CpxR [K07662]
* pmrA\' (EpC_03490): two-component system, OmpR family, response regulator BasR [K07771]
* arnB (EpC_25180): UDP-4-amino-4-deoxy-L-arabinose-oxoglutarate aminotransferase [K07806; EC 2.6.1.87]
* arnA (EpC_25160): Bifunctional polymyxin resistance protein ArnA [K10011; EC 2.1.2.13, 1.1.1.305]
* arnC (EpC_25170): Undecaprenyl-phosphate 4-deoxy-4-formamido-L-arabinose transferase [K10012; EC 2.4.2.53]
* tolC (EpC_04360): outer membrane protein [K12340]
* EpC_25120: undecaprenyl phosphate-alpha-L-ara4N flippase subunit ArnF [K12963]
* pagP (EpC_24980): Antimicrobial peptide resistance and lipid A acylation protein [K12973; EC 2.3.1.251]
* EpC_36110: phosphoethanolamine transferase [K12975; EC 2.7.8.42]
* EpC_25150: undecaprenyl phosphate-alpha-L-ara4FN deformylase [K13014; EC 3.5.1.-]
* acrB (EpC_25950): multidrug efflux pump [K18138]
* sapA (EpC_17030): cationic peptide transport system substrate-binding protein [K19226]
* sapB (EpC_17020): cationic peptide transport system permease protein [K19227]
* sapC (EpC_17010): cationic peptide transport system permease protein [K19228]
* sapD (EpC_17000): cationic peptide transport system ATP-binding protein [K19229]
* sapF (EpC_16990): cationic peptide transport system ATP-binding protein [K19230]

The pathway described above: Cationic antimicrobial peptide (CAMP) resistance - Erwinia pyrifoliae Ep1/96
KEGG pathway epy01503
Class: Human Diseases > Drug resistance: antimicrobial
